output_orthofinder_from_ec042 (PaulineGHG/aucomana), a genome-scale metabolic model of an organism or community that the file does not name: subsystems with one or two reactions (part 2 of 6)

- L-asparagine + H2O → L-aspartate + ammonium in the cytosol. putative L-asparaginase, encoded by (ECIAI1_1830) or (ECIAI1_0867) or (ECIAI1_3090).
- L-aspartate + 2-oxoglutarate ⇌ oxaloacetate + L-glutamate in the cytosol. aspartate aminotransferase, encoded by ECIAI1_0969.
Subsystem: L-asparagine degradation III (mammalian)

- L-aspartate + 2-oxoglutarate ⇌ oxaloacetate + L-glutamate in the cytosol. aspartate aminotransferase, encoded by ECIAI1_0969.
- (S)-malate + NAD+ ⇌ oxaloacetate + NADH + H+ in the cytosol. NAD-dependent malic enzyme, encoded by (ECIAI1_3378) or (ECIAI1_1483).
Subsystem: L-aspartate degradation II

- L-asparagine + H2O → L-aspartate + ammonium in the cytosol. putative L-asparaginase, encoded by (ECIAI1_1830) or (ECIAI1_0867) or (ECIAI1_3090).
Subsystem: L-asparagine degradation I

- L-asparagine + H2O → L-aspartate + ammonium in the cytosol. putative L-asparaginase, encoded by (ECIAI1_1830) or (ECIAI1_0867) or (ECIAI1_3090).
- L-aspartate ⇌ fumarate + ammonium in the cytosol. aspartate ammonia-lyase, encoded by ECIAI1_4372.
Subsystem: superpathway of L-aspartate and L-asparagine biosynthesis

- NADP+ + L-aspartate 4-semialdehyde + phosphate ⇌ L-aspartyl-4-phosphate + NADPH + H+ in the cytosol. aspartate-semialdehyde dehydrogenase, encoded by ECIAI1_3579.
- L-aspartate + ATP → L-aspartyl-4-phosphate + ADP in the cytosol. bifunctional aspartokinase/homoserine dehydrogenase II], encoded by (ECIAI1_4149) or (ECIAI1_0002) or (ECIAI1_4249).
Subsystem: ectoine biosynthesis

- NADP+ + L-aspartate 4-semialdehyde + phosphate ⇌ L-aspartyl-4-phosphate + NADPH + H+ in the cytosol. aspartate-semialdehyde dehydrogenase, encoded by ECIAI1_3579.
- L-aspartate + ATP → L-aspartyl-4-phosphate + ADP in the cytosol. bifunctional aspartokinase/homoserine dehydrogenase II], encoded by (ECIAI1_4149) or (ECIAI1_0002) or (ECIAI1_4249).
Subsystem: platensimycin biosynthesis

- NADP+ + L-aspartate 4-semialdehyde + phosphate ⇌ L-aspartyl-4-phosphate + NADPH + H+ in the cytosol. aspartate-semialdehyde dehydrogenase, encoded by ECIAI1_3579.
- L-aspartate + ATP → L-aspartyl-4-phosphate + ADP in the cytosol. bifunctional aspartokinase/homoserine dehydrogenase II], encoded by (ECIAI1_4149) or (ECIAI1_0002) or (ECIAI1_4249).
Subsystem: L-methionine biosynthesis IV

- NADP+ + L-aspartate 4-semialdehyde + phosphate ⇌ L-aspartyl-4-phosphate + NADPH + H+ in the cytosol. aspartate-semialdehyde dehydrogenase, encoded by ECIAI1_3579.
- L-aspartate + ATP → L-aspartyl-4-phosphate + ADP in the cytosol. bifunctional aspartokinase/homoserine dehydrogenase II], encoded by (ECIAI1_4149) or (ECIAI1_0002) or (ECIAI1_4249).
Subsystem: spermidine biosynthesis II

- NADP+ + L-aspartate 4-semialdehyde + phosphate ⇌ L-aspartyl-4-phosphate + NADPH + H+ in the cytosol. aspartate-semialdehyde dehydrogenase, encoded by ECIAI1_3579.
- L-aspartate + ATP → L-aspartyl-4-phosphate + ADP in the cytosol. bifunctional aspartokinase/homoserine dehydrogenase II], encoded by (ECIAI1_4149) or (ECIAI1_0002) or (ECIAI1_4249).
Subsystem: 3-dehydroquinate biosynthesis II (archaea)

- NADP+ + L-aspartate 4-semialdehyde + phosphate ⇌ L-aspartyl-4-phosphate + NADPH + H+ in the cytosol. aspartate-semialdehyde dehydrogenase, encoded by ECIAI1_3579.
- L-aspartate + ATP → L-aspartyl-4-phosphate + ADP in the cytosol. bifunctional aspartokinase/homoserine dehydrogenase II], encoded by (ECIAI1_4149) or (ECIAI1_0002) or (ECIAI1_4249).
Subsystem: grixazone biosynthesis

- NADP+ + L-aspartate 4-semialdehyde + phosphate ⇌ L-aspartyl-4-phosphate + NADPH + H+ in the cytosol. aspartate-semialdehyde dehydrogenase, encoded by ECIAI1_3579.
- L-aspartate + ATP → L-aspartyl-4-phosphate + ADP in the cytosol. bifunctional aspartokinase/homoserine dehydrogenase II], encoded by (ECIAI1_4149) or (ECIAI1_0002) or (ECIAI1_4249).
Subsystem: norspermidine biosynthesis

- H+ + L-aspartate → β-alanine + CO2 in the cytosol. aspartate L-decarboxylase, encoded by ECIAI1_0129.
Subsystem: beta-alanine biosynthesis III

- ATP [cytosol] + H2O [cytosol] + 3 H+ [cytosol] ⇌ ADP [cytosol] + phosphate [cytosol] + 4 H+ [extracellular]. lateral flagellar specific ATP synthase (FliI-like), encoded by (ECIAI1_2022) or (ECIAI1_2022) or (ECIAI1_3921) or (ECIAI1_3922) or (ECIAI1_3915) or (ECIAI1_3918) or (ECIAI1_3923) or (ECIAI1_3919) or (ECIAI1_3920) or (ECIAI1_3916) or (ECIAI1_3917).
Subsystem: ATP biosynthesis

- betaine aldehyde + H2O + NAD+ ⇌ 2 H+ + glycine betaine + NADH in the cytosol. betaine aldehyde dehydrogenase, encoded by ECIAI1_0309.
Subsystem: glycine betaine biosynthesis III (plants)

- choline + an oxidized unknown electron carrier ⇌ betaine aldehyde + a reduced unknown two electron carrier in the cytosol. choline dehydrogenase, encoded by ECIAI1_0308.
- betaine aldehyde + H2O + NAD+ ⇌ 2 H+ + glycine betaine + NADH in the cytosol. betaine aldehyde dehydrogenase, encoded by ECIAI1_0309.
Subsystem: glycine betaine biosynthesis I (Gram-negative bacteria)

- betaine aldehyde + H2O + NAD+ ⇌ 2 H+ + glycine betaine + NADH in the cytosol. betaine aldehyde dehydrogenase, encoded by ECIAI1_0309.
Subsystem: choline degradation IV

- choline + an oxidized unknown electron carrier ⇌ betaine aldehyde + a reduced unknown two electron carrier in the cytosol. choline dehydrogenase, encoded by ECIAI1_0308.
- betaine aldehyde + H2O + NAD+ ⇌ 2 H+ + glycine betaine + NADH in the cytosol. betaine aldehyde dehydrogenase, encoded by ECIAI1_0309.
Subsystem: choline degradation I

- betaine aldehyde + H2O + NAD+ ⇌ 2 H+ + glycine betaine + NADH in the cytosol. betaine aldehyde dehydrogenase, encoded by ECIAI1_0309.
Subsystem: glycine betaine biosynthesis II (Gram-positive bacteria)

- a β-D-glucuronoside + H2O → D-glucopyranuronate + an alcohol in the cytosol. beta-glucuronidase, encoded by ECIAI1_1668.
- aldehydo-D-glucuronate ⇌ D-fructuronate in the cytosol. uronate isomerase, encoded by ECIAI1_3238.
Subsystem: beta-D-glucuronide and D-glucuronate degradation

- L-isoleucine + 2-oxoglutarate ⇌ L-glutamate + (3S)-3-methyl-2-oxopentanoate in the cytosol. branched-chain amino-acid aminotransferase, encoded by ECIAI1_3957.
Subsystem: L-isoleucine degradation I

- L-isoleucine + 2-oxoglutarate ⇌ L-glutamate + (3S)-3-methyl-2-oxopentanoate in the cytosol. branched-chain amino-acid aminotransferase, encoded by ECIAI1_3957.
- ATP + 2-methylbutanoate + CoA → diphosphate + AMP + (2S)-2-methylbutanoyl-CoA in the cytosol. acetyl-coenzyme A synthetase, encoded by ECIAI1_4302.
Subsystem: L-isoleucine biosynthesis V

- L-isoleucine + 2-oxoglutarate ⇌ L-glutamate + (3S)-3-methyl-2-oxopentanoate in the cytosol. branched-chain amino-acid aminotransferase, encoded by ECIAI1_3957.
Subsystem: PWY-8184

- L-isoleucine + 2-oxoglutarate ⇌ L-glutamate + (3S)-3-methyl-2-oxopentanoate in the cytosol. branched-chain amino-acid aminotransferase, encoded by ECIAI1_3957.
Subsystem: L-isoleucine degradation II

- L-isoleucine + 2-oxoglutarate ⇌ L-glutamate + (3S)-3-methyl-2-oxopentanoate in the cytosol. branched-chain amino-acid aminotransferase, encoded by ECIAI1_3957.
Subsystem: anteiso-branched-chain fatty acid biosynthesis

- L-leucine + 2-oxoglutarate ⇌ L-glutamate + 4-methyl-2-oxopentanoate in the cytosol. branched-chain amino-acid aminotransferase, encoded by ECIAI1_3957.
Subsystem: L-leucine degradation I

- L-leucine + 2-oxoglutarate ⇌ L-glutamate + 4-methyl-2-oxopentanoate in the cytosol. branched-chain amino-acid aminotransferase, encoded by ECIAI1_3957.
Subsystem: L-leucine degradation IV (Stickland reaction)

- L-leucine + 2-oxoglutarate ⇌ L-glutamate + 4-methyl-2-oxopentanoate in the cytosol. branched-chain amino-acid aminotransferase, encoded by ECIAI1_3957.
Subsystem: odd iso-branched-chain fatty acid biosynthesis

- L-leucine + 2-oxoglutarate ⇌ L-glutamate + 4-methyl-2-oxopentanoate in the cytosol. branched-chain amino-acid aminotransferase, encoded by ECIAI1_3957.
Subsystem: L-leucine degradation III

- L-leucine + 2-oxoglutarate ⇌ L-glutamate + 4-methyl-2-oxopentanoate in the cytosol. branched-chain amino-acid aminotransferase, encoded by ECIAI1_3957.
Subsystem: L-leucine degradation V (oxidative Stickland reaction)

- L-valine + 2-oxoglutarate ⇌ L-glutamate + 3-methyl-2-oxobutanoate in the cytosol. branched-chain amino-acid aminotransferase, encoded by ECIAI1_3957.
Subsystem: L-valine degradation III (oxidative Stickland reaction)

- L-valine + 2-oxoglutarate ⇌ L-glutamate + 3-methyl-2-oxobutanoate in the cytosol. branched-chain amino-acid aminotransferase, encoded by ECIAI1_3957.
- pyruvate + L-valine ⇌ L-alanine + 3-methyl-2-oxobutanoate in the cytosol. valine--pyruvate aminotransferase, encoded by ECIAI1_3739.
Subsystem: L-alanine biosynthesis I

- L-valine + 2-oxoglutarate ⇌ L-glutamate + 3-methyl-2-oxobutanoate in the cytosol. branched-chain amino-acid aminotransferase, encoded by ECIAI1_3957.
Subsystem: L-valine degradation II

- L-valine + 2-oxoglutarate ⇌ L-glutamate + 3-methyl-2-oxobutanoate in the cytosol. branched-chain amino-acid aminotransferase, encoded by ECIAI1_3957.
Subsystem: L-valine degradation I

- L-valine + 2-oxoglutarate ⇌ L-glutamate + 3-methyl-2-oxobutanoate in the cytosol. branched-chain amino-acid aminotransferase, encoded by ECIAI1_3957.
Subsystem: even iso-branched-chain fatty acid biosynthesis

- cis-dienelactone + H2O → 2-maleylacetate + H+ in the cytosol. putative carboxymethylenebutenolidase, encoded by ECIAI1_4025.
Subsystem: 3-chlorocatechol degradation II (ortho)

- cis-dienelactone + H2O → 2-maleylacetate + H+ in the cytosol. putative carboxymethylenebutenolidase, encoded by ECIAI1_4025.
Subsystem: 4-chlorocatechol degradation

- 2 hydrogen peroxide → 2 H2O + dioxygen in the cytosol. (catalase-peroxidase (hydroperoxidase I), encoded by (ECIAI1_4151) or (ECIAI1_1792).
- 2 superoxide + 2 H+ → hydrogen peroxide + dioxygen in the cytosol. superoxide dismutase [Cu-Zn], encoded by (ECIAI1_4114) or (ECIAI1_1708) or (ECIAI1_1698).
Subsystem: superoxide radicals degradation

- 2 hydrogen peroxide → 2 H2O + dioxygen in the cytosol. (catalase-peroxidase (hydroperoxidase I), encoded by (ECIAI1_4151) or (ECIAI1_1792).
Subsystem: methanol oxidation to formaldehyde IV

- UDP-α-D-glucose + cellulose → cellulose + UDP in the cytosol. cyclic di-GMP-binding protein (cellulose synthase regulator, encoded by (ECIAI1_3683) or (ECIAI1_3684).
Subsystem: cellulose biosynthesis

- chorismate ⇌ prephenate in the cytosol. P-protein [includes: chorismate mutase; prephenate dehydratase], encoded by (ECIAI1_2721) or (ECIAI1_2720).
Subsystem: bacilysin biosynthesis

- chorismate ⇌ prephenate in the cytosol. P-protein [includes: chorismate mutase; prephenate dehydratase], encoded by (ECIAI1_2721) or (ECIAI1_2720).
Subsystem: L-phenylalanine biosynthesis II

- chorismate ⇌ prephenate in the cytosol. P-protein [includes: chorismate mutase; prephenate dehydratase], encoded by (ECIAI1_2721) or (ECIAI1_2720).
Subsystem: salinosporamide A biosynthesis

- chorismate ⇌ prephenate in the cytosol. P-protein [includes: chorismate mutase; prephenate dehydratase], encoded by (ECIAI1_2721) or (ECIAI1_2720).
Subsystem: L-tyrosine biosynthesis II

- chorismate ⇌ prephenate in the cytosol. P-protein [includes: chorismate mutase; prephenate dehydratase], encoded by (ECIAI1_2721) or (ECIAI1_2720).
Subsystem: L-tyrosine biosynthesis III

- a citryl-holo [citrate lyase acyl-carrier protein] → oxaloacetate + an acetyl-holo [citrate lyase acyl-carrier protein] + H+ in the cytosol. citrate lyase, encoded by (ECIAI1_0600) or (ECIAI1_0599) or (ECIAI1_0601).
- citrate + an acetyl-holo [citrate lyase acyl-carrier protein] + H+ → a citryl-holo [citrate lyase acyl-carrier protein] + acetate in the cytosol. citrate lyase, encoded by (ECIAI1_0599) or (ECIAI1_0601) or (ECIAI1_0600).
Subsystem: citrate degradation

- cob(I)alamin-[corrinoid adenosyltranferase] + ATP → adenosylcob(III)alamin-[corrinoid adenosyltranferase] + triphosphate in the cytosol. cobinamide adenosyltransferase (cobalamine adenosyltransferase), encoded by (ECIAI1_1288) or (ECIAI1_2507) or (ECIAI1_1288).
Subsystem: cobalamin salvage (eukaryotic)

- adenosylcobinamide-GDP + α-ribazole 5'-phosphate → adenosylcobalamin 5'-phosphate + GMP + H+ in the cytosol. cobalamin synthase, encoded by ECIAI1_2073.
- adenosylcobalamin 5'-phosphate + H2O → adenosylcobalamin + phosphate in the cytosol. alpha-ribazole phosphatase, encoded by ECIAI1_0622.
Subsystem: adenosylcobalamin biosynthesis from adenosylcobinamide-GDP II

- H+ + adenosyl-cobinamide phosphate + GTP → adenosylcobinamide-GDP + diphosphate in the cytosol. bifunctional adenosylcobalamin biosynthesis protein [includes adenosylcobinamide kinase; adenosylcobinamide-phosphate guanylyltransferase], encoded by ECIAI1_2074.
- a [reduced flavoprotein] + 2 cob(II)yrinate a,c-diamide-[corrinoid adenosyltranferase] → an [oxidized flavoprotein] + 2 cob(I)yrinate a,c-diamide-[corrinoid adenosyltranferase] + 2 H+ in the cytosol. flavodoxin 1, encoded by ECIAI1_0663.
Subsystem: adenosylcobinamide-GDP biosynthesis from cobyrinate a,c-diamide

- ATP + L-glutamine + UTP + H2O → 2 H+ + ADP + phosphate + CTP + L-glutamate in the cytosol. CTP synthetase, encoded by ECIAI1_2888.
- ATP + UMP → ADP + UDP in the cytosol. cytidylate kinase, encoded by (ECIAI1_0169) or (ECIAI1_0951).
Subsystem: UTP and CTP de novo biosynthesis

- ATP + L-glutamine + UTP + H2O → 2 H+ + ADP + phosphate + CTP + L-glutamate in the cytosol. CTP synthetase, encoded by ECIAI1_2888.
Subsystem: UTP and CTP dephosphorylation II

- O-succinyl-L-homoserine + L-cysteine ⇌ L-cystathionine + H+ + succinate in the cytosol. cystathionine gamma-synthase, encoded by ECIAI1_4148.
- L-cystathionine + H2O → L-homocysteine + pyruvate + ammonium in the cytosol. cystathionine beta-lyase, encoded by (ECIAI1_3156) or (ECIAI1_1673).
Subsystem: homocysteine and cysteine interconversion

- cytidine + H2O → D-ribofuranose + cytosine in the cytosol. pyrimidine-specific ribonucleoside hydrolase (cytidine/uridine-specific hydrolase), encoded by (ECIAI1_0031) or (ECIAI1_0635) or (ECIAI1_2242).
- cytosine + H+ + H2O → uracil + ammonium in the cytosol. cytosine deaminase, encoded by ECIAI1_0339.
Subsystem: pyrimidine ribonucleosides salvage III

- cytosine + H+ + H2O → uracil + ammonium in the cytosol. cytosine deaminase, encoded by ECIAI1_0339.
Subsystem: pyrimidine nucleobases salvage II

- H+ + cytidine + H2O → uridine + ammonium in the cytosol. cytidine deaminase, encoded by ECIAI1_2220.
- uridine + H2O → D-ribofuranose + uracil in the cytosol. nonspecific ribonucleoside hydrolase (purine/pyrimidine ribonucleoside hydrolase), encoded by (ECIAI1_0031) or (ECIAI1_0635) or (ECIAI1_2242).
Subsystem: pyrimidine ribonucleosides salvage II

- H+ + cytidine + H2O → uridine + ammonium in the cytosol. cytidine deaminase, encoded by ECIAI1_2220.
- phosphate + uridine ⇌ α-D-ribose-1-phosphate + uracil in the cytosol. uridine phosphorylase, encoded by ECIAI1_4026.
Subsystem: pyrimidine ribonucleosides degradation

- D-Arabinose ⇌ D-ribulose in the cytosol. L-fucose isomerase, encoded by ECIAI1_2912.
Subsystem: D-arabinose degradation II

- 2-dehydro-3-deoxy-D-galactonate + ATP → H+ + 2-dehydro-3-deoxy-D-galactonate 6-phosphate + ADP in the cytosol. 2-dehydro-3-deoxygalactonokinase, encoded by ECIAI1_3872.
- 2-dehydro-3-deoxy-D-galactonate 6-phosphate ⇌ D-glyceraldehyde 3-phosphate + pyruvate in the cytosol. 2-dehydro-3-deoxy-6-phosphogalactonate aldolase, encoded by ECIAI1_3871.
Subsystem: L-glucose degradation

- 2-dehydro-3-deoxy-D-gluconate + ATP → H+ + 2-dehydro-3-deoxy-D-gluconate 6-phosphate + ADP in the cytosol. 2-dehydro-3-deoxygluconokinase, encoded by ECIAI1_3677.
Subsystem: alginate degradation

- ATP + 2,3-dihydroxybenzoate + H+ → (2,3-dihydroxybenzoyl)adenylate + diphosphate in the cytosol. enterobactin synthetase, encoded by (ECIAI1_0570) or (ECIAI1_0578).
- (2,3-dihydroxybenzoyl)adenylate + an aryl-carrier protein → a 2,3-dihydroxybenzoyl-[aryl-carrier protein] + AMP + H+ in the cytosol. enterobactin synthetase component E [includes: 2,3-dihydroxybenzoate-AMP ligase; S-dihydroxybenzoyltransferase], encoded by ECIAI1_0578.
Subsystem: acinetobactin biosynthesis

- ATP + 2,3-dihydroxybenzoate + H+ → (2,3-dihydroxybenzoyl)adenylate + diphosphate in the cytosol. enterobactin synthetase, encoded by (ECIAI1_0570) or (ECIAI1_0578).
- (2,3-dihydroxybenzoyl)adenylate + a holo-[VibB aryl-carrier protein] → AMP + H+ + a 2,3-dihydroxybenzoyl-[VibB] in the cytosol. enterobactin synthetase component E [includes: 2,3-dihydroxybenzoate-AMP ligase; S-dihydroxybenzoyltransferase], encoded by ECIAI1_0578.
Subsystem: vibriobactin biosynthesis

- ATP + 2,3-dihydroxybenzoate + H+ → (2,3-dihydroxybenzoyl)adenylate + diphosphate in the cytosol. enterobactin synthetase, encoded by (ECIAI1_0570) or (ECIAI1_0578).
- (2,3-dihydroxybenzoyl)adenylate + a holo-[DhbB aryl-carrier protein] → a 2,3-dihydroxybenzoyl-[DhbB aryl-carrier protein] + AMP + H+ in the cytosol. enterobactin synthetase component E [includes: 2,3-dihydroxybenzoate-AMP ligase; S-dihydroxybenzoyltransferase], encoded by ECIAI1_0578.
Subsystem: bacillibactin biosynthesis

- ATP + 2,3-dihydroxybenzoate + H+ → (2,3-dihydroxybenzoyl)adenylate + diphosphate in the cytosol. enterobactin synthetase, encoded by (ECIAI1_0570) or (ECIAI1_0578).
- (2,3-dihydroxybenzoyl)adenylate + an aryl-carrier protein → a 2,3-dihydroxybenzoyl-[aryl-carrier protein] + AMP + H+ in the cytosol. enterobactin synthetase component E [includes: 2,3-dihydroxybenzoate-AMP ligase; S-dihydroxybenzoyltransferase], encoded by ECIAI1_0578.
Subsystem: anguibactin biosynthesis

- ATP + a 1,2-diacyl-sn-glycerol → H+ + a 1,2-diacyl-sn-glycerol 3-phosphate + ADP in the cytosol. diacylglycerol kinase, encoded by ECIAI1_4272.
Subsystem: phosphatidate metabolism, as a signaling molecule

- 2-chloro-trans-dienelactone + H2O → 2-chloromaleylacetate + H+ in the cytosol. putative carboxymethylenebutenolidase, encoded by ECIAI1_4025.
Subsystem: 1,4-dichlorobenzene degradation

- 13-sophorosyloxydocosanoate 6',6''-diacetate + H2O → H+ + 13-[O(2')-β-D-glucopyranosyl-β-D-glucopyranosyloxy]docosanoate O(6'')-acetate + acetate in the cytosol. 13-sophorosyloxydocosanoate 6',6''-diacetate-esterase, encoded by ECIAI1_0479.
- 13-[O(2')-β-D-glucopyranosyl-β-D-glucopyranosyloxy]docosanoate O(6'')-acetate + H2O → H+ + sophorosyloxydocosanoate + acetate in the cytosol. 13-[O(2')-β-D-glucopyranosyl-β-D-glucopyranosyloxy]docosanoate O(6'')-acetate-esterase, encoded by ECIAI1_0479.
Subsystem: sophorosyloxydocosanoate deacetylation

- H2O + 5,6-dihydrouracil ⇌ H+ + 3-ureidopropanoate in the cytosol. putative hydantoinase (amidohydrolase), encoded by ECIAI1_2993.
Subsystem: uracil degradation I (reductive)

- a menaquinol [cytosol] + dimethyl sulfoxide [extracellular] → a menaquinone [cytosol] + H2O [extracellular] + dimethyl sulfide [extracellular]. anaerobic dimethyl sulfoxide reductase, encoded by (ECIAI1_0934) or (ECIAI1_0936) or (ECIAI1_0935).
- a menaquinone [cytosol] + 2 H+ [cytosol] + H2 [extracellular] ⇌ a menaquinol [cytosol] + 2 H+ [extracellular]. hydrogen:menaquinone oxidoreductase, encoded by (ECIAI1_3143) or (ECIAI1_3141) or (ECIAI1_3144) or (ECIAI1_1015) or (ECIAI1_3146) or (ECIAI1_3139).
Subsystem: hydrogen to dimethyl sulfoxide electron transfer

- a menaquinol [cytosol] + dimethyl sulfoxide [extracellular] → a menaquinone [cytosol] + H2O [extracellular] + dimethyl sulfide [extracellular]. anaerobic dimethyl sulfoxide reductase, encoded by (ECIAI1_0934) or (ECIAI1_0936) or (ECIAI1_0935).
- a menaquinone [cytosol] + 2 H+ [cytosol] + formate [extracellular] → a menaquinol [cytosol] + CO2 [extracellular] + H+ [extracellular]. formate dehydrogenase (menaquinone), encoded by (ECIAI1_1477) or (ECIAI1_4097) or (ECIAI1_4098) or (ECIAI1_1479) or (ECIAI1_4096) or (ECIAI1_1480).
Subsystem: formate to dimethyl sulfoxide electron transfer

- a menaquinol [cytosol] + dimethyl sulfoxide [extracellular] → a menaquinone [cytosol] + H2O [extracellular] + dimethyl sulfide [extracellular]. anaerobic dimethyl sulfoxide reductase, encoded by (ECIAI1_0934) or (ECIAI1_0936) or (ECIAI1_0935).
Subsystem: NADH to dimethyl sulfoxide electron transfer

- (R)-lactate + NAD+ ⇌ pyruvate + NADH + H+ in the cytosol. D-lactate dehydrogenase, encoded by (ECIAI1_1380) or (ECIAI1_2211).
Subsystem: PWY-8274

- (R)-lactate + NAD+ ⇌ pyruvate + NADH + H+ in the cytosol. D-lactate dehydrogenase, encoded by (ECIAI1_1380) or (ECIAI1_2211).
Subsystem: L-alanine degradation II (to D-lactate)

- (R)-lactate + NAD+ ⇌ pyruvate + NADH + H+ in the cytosol. D-lactate dehydrogenase, encoded by (ECIAI1_1380) or (ECIAI1_2211).
Subsystem: PWY-8188

- all-trans-octaprenyl diphosphate + 1,4-dihydroxy-2-naphthoate + H+ → demethylmenaquinol-8 + diphosphate + CO2 in the cytosol. 1,4-dihydroxy-2-naphthoate octaprenyltransferase, encoded by ECIAI1_4135.
Subsystem: demethylmenaquinol-8 biosynthesis I

- dTTP + H+ + α-D-glucopyranose 1-phosphate → dTDP-α-D-glucose + diphosphate in the cytosol. glucose-1-phosphate thymidylyltransferase, encoded by ECIAI1_3976.
- dTDP-α-D-glucose → H2O + dTDP-4-dehydro-6-deoxy-α-D-glucopyranose in the cytosol. dTDP-glucose 4,6-dehydratase, encoded by ECIAI1_3975.
Subsystem: dTDP-6-deoxy-alpha-D-allose biosynthesis

- dTTP + H+ + α-D-glucopyranose 1-phosphate → dTDP-α-D-glucose + diphosphate in the cytosol. glucose-1-phosphate thymidylyltransferase, encoded by ECIAI1_3976.
- dTDP-α-D-glucose → H2O + dTDP-4-dehydro-6-deoxy-α-D-glucopyranose in the cytosol. dTDP-glucose 4,6-dehydratase, encoded by ECIAI1_3975.
Subsystem: dTDP-D-olivose, dTDP-D-oliose and dTDP-D-mycarose biosynthesis

- dTTP + H+ + α-D-glucopyranose 1-phosphate → dTDP-α-D-glucose + diphosphate in the cytosol. glucose-1-phosphate thymidylyltransferase, encoded by ECIAI1_3976.
- dTDP-α-D-glucose → H2O + dTDP-4-dehydro-6-deoxy-α-D-glucopyranose in the cytosol. dTDP-glucose 4,6-dehydratase, encoded by ECIAI1_3975.
Subsystem: dTDP-3-acetamido-alpha-D-fucose biosynthesis

- dTTP + H+ + α-D-glucopyranose 1-phosphate → dTDP-α-D-glucose + diphosphate in the cytosol. glucose-1-phosphate thymidylyltransferase, encoded by ECIAI1_3976.
- dTDP-α-D-glucose → H2O + dTDP-4-dehydro-6-deoxy-α-D-glucopyranose in the cytosol. dTDP-glucose 4,6-dehydratase, encoded by ECIAI1_3975.
Subsystem: dTDP-L-mycarose biosynthesis

- dTTP + H+ + α-D-glucopyranose 1-phosphate → dTDP-α-D-glucose + diphosphate in the cytosol. glucose-1-phosphate thymidylyltransferase, encoded by ECIAI1_3976.
- dTDP-α-D-glucose → H2O + dTDP-4-dehydro-6-deoxy-α-D-glucopyranose in the cytosol. dTDP-glucose 4,6-dehydratase, encoded by ECIAI1_3975.
Subsystem: dTDP-beta-L-4-epi-vancosamine biosynthesis

- dTTP + H+ + α-D-glucopyranose 1-phosphate → dTDP-α-D-glucose + diphosphate in the cytosol. glucose-1-phosphate thymidylyltransferase, encoded by ECIAI1_3976.
- dTDP-α-D-glucose → H2O + dTDP-4-dehydro-6-deoxy-α-D-glucopyranose in the cytosol. dTDP-glucose 4,6-dehydratase, encoded by ECIAI1_3975.
Subsystem: dTDP-D-beta-fucofuranose biosynthesis

- dTTP + H+ + α-D-glucopyranose 1-phosphate → dTDP-α-D-glucose + diphosphate in the cytosol. glucose-1-phosphate thymidylyltransferase, encoded by ECIAI1_3976.
- dTDP-α-D-glucose → H2O + dTDP-4-dehydro-6-deoxy-α-D-glucopyranose in the cytosol. dTDP-glucose 4,6-dehydratase, encoded by ECIAI1_3975.
Subsystem: dTDP-N-acetylviosamine biosynthesis

- dTTP + H+ + α-D-glucopyranose 1-phosphate → dTDP-α-D-glucose + diphosphate in the cytosol. glucose-1-phosphate thymidylyltransferase, encoded by ECIAI1_3976.
- dTDP-α-D-glucose → H2O + dTDP-4-dehydro-6-deoxy-α-D-glucopyranose in the cytosol. dTDP-glucose 4,6-dehydratase, encoded by ECIAI1_3975.
Subsystem: dTDP-D-desosamine biosynthesis

- dTTP + H+ + α-D-glucopyranose 1-phosphate → dTDP-α-D-glucose + diphosphate in the cytosol. glucose-1-phosphate thymidylyltransferase, encoded by ECIAI1_3976.
- dTDP-α-D-glucose → H2O + dTDP-4-dehydro-6-deoxy-α-D-glucopyranose in the cytosol. dTDP-glucose 4,6-dehydratase, encoded by ECIAI1_3975.
Subsystem: dTDP-4-O-demethyl-beta-L-noviose biosynthesis

- dTTP + H+ + α-D-glucopyranose 1-phosphate → dTDP-α-D-glucose + diphosphate in the cytosol. glucose-1-phosphate thymidylyltransferase, encoded by ECIAI1_3976.
- dTDP-α-D-glucose → H2O + dTDP-4-dehydro-6-deoxy-α-D-glucopyranose in the cytosol. dTDP-glucose 4,6-dehydratase, encoded by ECIAI1_3975.
Subsystem: dTDP-3-acetamido-3,6-dideoxy-alpha-D-glucose biosynthesis

- dTTP + H+ + α-D-glucopyranose 1-phosphate → dTDP-α-D-glucose + diphosphate in the cytosol. glucose-1-phosphate thymidylyltransferase, encoded by ECIAI1_3976.
- dTDP-α-D-glucose → H2O + dTDP-4-dehydro-6-deoxy-α-D-glucopyranose in the cytosol. dTDP-glucose 4,6-dehydratase, encoded by ECIAI1_3975.
Subsystem: dTDP-L-rhamnose biosynthesis

- dTTP + H+ + α-D-glucopyranose 1-phosphate → dTDP-α-D-glucose + diphosphate in the cytosol. glucose-1-phosphate thymidylyltransferase, encoded by ECIAI1_3976.
- dTDP-α-D-glucose → H2O + dTDP-4-dehydro-6-deoxy-α-D-glucopyranose in the cytosol. dTDP-glucose 4,6-dehydratase, encoded by ECIAI1_3975.
Subsystem: dTDP-L-megosamine biosynthesis

- dTTP + H+ + α-D-glucopyranose 1-phosphate → dTDP-α-D-glucose + diphosphate in the cytosol. glucose-1-phosphate thymidylyltransferase, encoded by ECIAI1_3976.
- dTDP-α-D-glucose → H2O + dTDP-4-dehydro-6-deoxy-α-D-glucopyranose in the cytosol. dTDP-glucose 4,6-dehydratase, encoded by ECIAI1_3975.
Subsystem: dTDP-beta-L-digitoxose biosynthesis

- dTTP + H+ + α-D-glucopyranose 1-phosphate → dTDP-α-D-glucose + diphosphate in the cytosol. glucose-1-phosphate thymidylyltransferase, encoded by ECIAI1_3976.
- dTDP-α-D-glucose → H2O + dTDP-4-dehydro-6-deoxy-α-D-glucopyranose in the cytosol. dTDP-glucose 4,6-dehydratase, encoded by ECIAI1_3975.
Subsystem: dTDP-L-daunosamine biosynthesis

- dTTP + H+ + α-D-glucopyranose 1-phosphate → dTDP-α-D-glucose + diphosphate in the cytosol. glucose-1-phosphate thymidylyltransferase, encoded by ECIAI1_3976.
- dTDP-α-D-glucose → H2O + dTDP-4-dehydro-6-deoxy-α-D-glucopyranose in the cytosol. dTDP-glucose 4,6-dehydratase, encoded by ECIAI1_3975.
Subsystem: dTDP-D-ravidosamine and dTDP-4-acetyl-D-ravidosamine biosynthesis

- dTTP + H+ + α-D-glucopyranose 1-phosphate → dTDP-α-D-glucose + diphosphate in the cytosol. glucose-1-phosphate thymidylyltransferase, encoded by ECIAI1_3976.
- dTDP-α-D-glucose → H2O + dTDP-4-dehydro-6-deoxy-α-D-glucopyranose in the cytosol. dTDP-glucose 4,6-dehydratase, encoded by ECIAI1_3975.
Subsystem: dTDP-D-forosamine biosynthesis

- dTTP + H+ + α-D-glucopyranose 1-phosphate → dTDP-α-D-glucose + diphosphate in the cytosol. glucose-1-phosphate thymidylyltransferase, encoded by ECIAI1_3976.
- dTDP-α-D-glucose → H2O + dTDP-4-dehydro-6-deoxy-α-D-glucopyranose in the cytosol. dTDP-glucose 4,6-dehydratase, encoded by ECIAI1_3975.
Subsystem: dTDP-alpha-D-mycaminose biosynthesis

- dTTP + H+ + α-D-glucopyranose 1-phosphate → dTDP-α-D-glucose + diphosphate in the cytosol. glucose-1-phosphate thymidylyltransferase, encoded by ECIAI1_3976.
- dTDP-α-D-glucose → H2O + dTDP-4-dehydro-6-deoxy-α-D-glucopyranose in the cytosol. dTDP-glucose 4,6-dehydratase, encoded by ECIAI1_3975.
Subsystem: dTDP-L-olivose biosynthesis

- ATP + dTMP → ADP + dTDP in the cytosol. Thymidylate kinase, encoded by ECIAI1_1133.
- ATP + dCMP → ADP + dCDP in the cytosol. cytidylate kinase, encoded by ECIAI1_0951.
Subsystem: pyrimidine deoxyribonucleotide phosphorylation

- dUTP + H2O → H+ + dUMP + diphosphate in the cytosol. deoxyuridine 5'-triphosphate nucleotidohydrolase, encoded by ECIAI1_3811.
- 5-hydroxy-CTP + H2O → 5-hydroxy-CMP + diphosphate + H+ in the cytosol. CTP pyrophosphohydrolase, encoded by ECIAI1_1820.
Subsystem: pyrimidine deoxyribonucleotides dephosphorylation

- a (3Z)-alk-3-enoyl-CoA ⇌ a (2E)-2-enoyl-CoA in the cytosol. fatty acid oxidation complex alpha subunit [includes: enoyl-CoA hydratase; 3-hydroxyacyl-CoA dehydrogenase; 3-hydroxybutyryl-CoA epimerase], encoded by (ECIAI1_2418) or (ECIAI1_4039).
Subsystem: fatty acid beta-oxidation III (unsaturated, odd number)

- a (2E)-2-enoyl-CoA + H2O → a 2,3,4-saturated (3S)-3-hydroxyacyl-CoA in the cytosol. fatty acid oxidation complex alpha subunit [includes: enoyl-CoA hydratase; 3-hydroxyacyl-CoA dehydrogenase; 3-hydroxybutyryl-CoA epimerase], encoded by (ECIAI1_2418) or (ECIAI1_4039).
- a 2,3,4-saturated (3S)-3-hydroxyacyl-CoA + NAD+ → NADH + a 2,3,4-saturated 3-oxoacyl-CoA + H+ in the cytosol. fatty acid oxidation complex alpha subunit [includes: enoyl-CoA hydratase; 3-hydroxyacyl-CoA dehydrogenase; 3-hydroxybutyryl-CoA epimerase], encoded by (ECIAI1_2418) or (ECIAI1_4039).
Subsystem: methyl ketone biosynthesis (engineered)

- a (2E)-2-enoyl-CoA + H2O → a 2,3,4-saturated (3S)-3-hydroxyacyl-CoA in the cytosol. fatty acid oxidation complex alpha subunit [includes: enoyl-CoA hydratase; 3-hydroxyacyl-CoA dehydrogenase; 3-hydroxybutyryl-CoA epimerase], encoded by (ECIAI1_2418) or (ECIAI1_4039).
- a 2,3,4-saturated (3R)-3-hydroxyacyl-CoA ⇌ a 2,3,4-saturated (3S)-3-hydroxyacyl-CoA in the cytosol. fatty acid oxidation complex alpha subunit [includes: enoyl-CoA hydratase; 3-hydroxyacyl-CoA dehydrogenase; 3-hydroxybutyryl-CoA epimerase], encoded by (ECIAI1_2418) or (ECIAI1_4039).
Subsystem: unsaturated, even numbered fatty acid beta-oxidation

- L-serine + ATP + H+ → (L-seryl)adenylate + diphosphate in the cytosol. enterobactin synthetase component F, encoded by ECIAI1_0570.
Subsystem: colibactin biosynthesis

- L-serine + ATP + H+ → (L-seryl)adenylate + diphosphate in the cytosol. enterobactin synthetase component F, encoded by ECIAI1_0570.
Subsystem: shinorine biosynthesis

- H2O + long chain polyphosphate → long chain polyphosphate + phosphate in the cytosol. exopolyphosphatase, encoded by (ECIAI1_2845) or (ECIAI1_2554).
- ATP + long chain polyphosphate ⇌ ADP + long chain polyphosphate in the cytosol. polyphosphate kinase, encoded by (ECIAI1_2553) or (ECIAI1_2736).
Subsystem: polyphosphate metabolism

- riboflavin + ATP → FMN + ADP + H+ in the cytosol. riboflavin biosynthesis protein [includes: riboflavin kinase; FMN adenylyltransferase], encoded by ECIAI1_0026.
- FMN + H+ + ATP ⇌ FAD + diphosphate in the cytosol. riboflavin biosynthesis protein [includes: riboflavin kinase; FMN adenylyltransferase], encoded by ECIAI1_0026.
Subsystem: flavin biosynthesis IV (mammalian)

- riboflavin + ATP → FMN + ADP + H+ in the cytosol. riboflavin biosynthesis protein [includes: riboflavin kinase; FMN adenylyltransferase], encoded by ECIAI1_0026.
- FMN + NAD(P)H + 2 H+ → FMNH2 + NAD(P)+ in the cytosol. putative flavin reductase (pyrimidine utilization protein F), encoded by (ECIAI1_3893) or (ECIAI1_4037) or (ECIAI1_1052) or (ECIAI1_0978).
Subsystem: 5,6-dimethylbenzimidazole biosynthesis I (aerobic)

- a menaquinone [cytosol] + 2 H+ [cytosol] + formate [extracellular] → a menaquinol [cytosol] + CO2 [extracellular] + H+ [extracellular]. formate dehydrogenase (menaquinone), encoded by (ECIAI1_1477) or (ECIAI1_4097) or (ECIAI1_4098) or (ECIAI1_1479) or (ECIAI1_4096) or (ECIAI1_1480).
Subsystem: formate to trimethylamine N-oxide electron transfer

- a menaquinone [cytosol] + 2 H+ [cytosol] + formate [extracellular] → a menaquinol [cytosol] + CO2 [extracellular] + H+ [extracellular]. formate dehydrogenase (menaquinone), encoded by (ECIAI1_1477) or (ECIAI1_4097) or (ECIAI1_4098) or (ECIAI1_1479) or (ECIAI1_4096) or (ECIAI1_1480).
- nitrate [cytosol] + 2 H+ [cytosol] + a menaquinol [cytosol] → nitrite [cytosol] + H2O [cytosol] + a menaquinone [cytosol] + 2 H+ [extracellular]. periplasmic nitrate reductase, encoded by (ECIAI1_2289) or (ECIAI1_1468) or (ECIAI1_1247) or (ECIAI1_1469) or (ECIAI1_1471) or (ECIAI1_1470).
Subsystem: nitrate reduction III (dissimilatory)

- a menaquinone [cytosol] + 2 H+ [cytosol] + formate [extracellular] → a menaquinol [cytosol] + CO2 [extracellular] + H+ [extracellular]. formate dehydrogenase (menaquinone), encoded by (ECIAI1_1477) or (ECIAI1_4097) or (ECIAI1_4098) or (ECIAI1_1479) or (ECIAI1_4096) or (ECIAI1_1480).
Subsystem: formate to nitrite electron transfer

- geranyl diphosphate + isopentenyl diphosphate → (2E,6E)-farnesyl diphosphate + diphosphate in the cytosol. geranyltranstransferase, encoded by ECIAI1_0421.
- isopentenyl diphosphate ⇌ prenyl diphosphate in the cytosol. isopentenyl-diphosphate delta-isomerase, encoded by (ECIAI1_3008) or (ECIAI1_3008).
Subsystem: all-trans-farnesol biosynthesis

- geranyl diphosphate + isopentenyl diphosphate → (2E,6E)-farnesyl diphosphate + diphosphate in the cytosol. geranyltranstransferase, encoded by ECIAI1_0421.
- isopentenyl diphosphate ⇌ prenyl diphosphate in the cytosol. isopentenyl-diphosphate delta-isomerase, encoded by (ECIAI1_3008) or (ECIAI1_3008).
Subsystem: bisabolene biosynthesis (engineered)